pyrimidine conversions in Shewanella sediminis
Subsystem of Shewanella_sediminis_HAW-EB3_SEED_model (yw595/SEED), a genome-scale metabolic model of Shewanella sediminis. It holds 29 reactions and 24 genes.

1. 2',3'-Cyclic UMP 3'-nucleotidohydrolase, EC 3.1.4.16
   H2O + 2',3'-Cyclic UMP -> 3'-UMP  (cytosol)
   Genes: peg.2881

2. ATP:CMP phosphotransferase, EC 2.7.4.14, 2.7.4.25
   ATP + CMP <-> ADP + CDP  (cytosol)
   Genes: peg.2468

3. ATP:nucleoside-diphosphate phosphatransferase, EC 2.7.4.6
   ATP + CDP <-> ADP + CTP  (cytosol)
   Genes: peg.3057

4. UTP:ammonia ligase(ADP-forming), EC 6.3.4.2
   ATP + NH3 + UTP <-> ADP + Phosphate + CTP + 2 H+  (cytosol)
   Genes: peg.1359

5. ATP:nucleoside-diphosphate phosphatransferase, EC 2.7.4.6
   ATP + IDP <-> ADP + ITP  (cytosol)
   Genes: peg.3057

6. 5-Methylcytosine aminohydrolase, EC 3.5.4.1
   H2O + H+ + 5-Methylcytosine -> NH3 + Thymine  (cytosol)
   Genes: peg.2996

7. Thymidine:orthophosphate deoxyribosyltransferase, EC 2.4.2.2, 2.4.2.4
   Phosphate + H+ + Thymidine <-> Thymine + deoxyribose-1-phosphate  (cytosol)
   Genes: peg.3594

8. deoxyuridine:orthophosphate 2-deoxy-D-ribosyltransferase, EC 2.4.2.1
   Phosphate + H+ + Deoxyuridine <-> Uracil + deoxyribose-1-phosphate  (cytosol)
   Genes: (peg.2052) or (peg.3481) or (peg.3592) or (peg.3837) or (peg.3912 and peg.3913)

9. Uridine:orthophosphate ribosyltransferase, EC 2.4.2.3
   Phosphate + H+ + Uridine <-> Uracil + Ribose 1-phosphate  (cytosol)
   Genes: (peg.2680) or (peg.479)

10. UMP:pyrophosphate phosphoribosyltransferase, EC 2.4.2.9
   Uracil + PRPP -> PPi + UMP  (cytosol)
   Genes: peg.1971

11. Uridine 5'-monophosphate phosphohydrolase, EC 3.1.3.5
   H2O + UMP -> Phosphate + H+ + Uridine  (cytosol)
   Genes: (peg.1514) or (peg.2053) or (peg.2853) or (peg.2962)

12. 2'-Deoxycytidine 5'-monophosphate phosphohydrolase, EC 3.1.3.5
   H2O + dCMP -> Phosphate + H+ + Deoxycytidine  (cytosol)
   Genes: (peg.1514) or (peg.2053) or (peg.2853) or (peg.2962)

13. Deoxycytidine aminohydrolase, EC 3.5.4.5
   H2O + H+ + Deoxycytidine -> NH3 + Deoxyuridine  (cytosol)
   Genes: peg.2801

14. ATP:deoxyuridine 5'-phosphotransferase, EC 2.7.1.21
   ATP + Deoxyuridine <-> ADP + dUMP  (cytosol)
   Genes: peg.1538

15. 5,10-Methylenetetrahydrofolate:dUMP C-methyltransferase, EC 2.1.1.45
   5-10-Methylenetetrahydrofolate + dUMP -> dTMP + Dihydrofolate  (cytosol)
   Genes: peg.1202

16. ATP:dTMP phosphotransferase, EC 2.7.4.9
   ATP + dTMP <-> ADP + dTDP  (cytosol)
   Genes: peg.2832

17. ATP:nucleoside-diphosphate phosphatransferase, EC 2.7.4.6
   ATP + dTDP <-> ADP + TTP  (cytosol)
   Genes: peg.3057

18. ATP:thymidine 5'-phosphotransferase, EC 2.7.1.21
   ATP + Thymidine <-> ADP + dTMP  (cytosol)
   Genes: peg.1538

19. Thymidylate 5'-phosphohydrolase, EC 3.1.3.5
   H2O + dTMP -> Phosphate + H+ + Thymidine  (cytosol)
   Genes: (peg.1514) or (peg.2053) or (peg.2853) or (peg.2962)

20. ATP:nucleoside-diphosphate phosphatransferase, EC 2.7.4.6
   ATP + dUDP <-> ADP + dUTP  (cytosol)
   Genes: peg.3057

21. 2',3'-Cyclic CMP 3'-nucleotidohydrolase, EC 3.1.4.16
   H2O + 2',3'-Cyclic CMP -> 3'-CMP  (cytosol)
   Genes: peg.2881

22. Cytosine aminohydrolase, EC 3.5.4.1
   H2O + H+ + Cytosine -> NH3 + Uracil  (cytosol)
   Genes: peg.2996

23. ATP:nucleoside-diphosphate phosphatransferase, EC 2.7.4.6
   ATP + UDP <-> ADP + UTP  (cytosol)
   Genes: peg.3057

24. UTP:ammonia ligase(ADP-forming), EC 6.3.4.2
   H2O + ATP + L-Glutamine + UTP -> ADP + Phosphate + L-Glutamate + CTP + 2 H+  (cytosol)
   Genes: peg.1359

25. TRDR, EC 1.8.1.9
   NADPH + H+ + trdox <-> NADP + trdrd  (cytosol)
   Genes: peg.2265

26. ATP:CMP phosphotransferase, EC 2.7.4.14, 2.7.4.25
   ATP + dCMP <-> ADP + dCDP  (cytosol)
   Genes: peg.2468

27. ATP:nucleoside-diphosphate phosphatransferase, EC 2.7.4.6
   ATP + dCDP <-> ADP + dCTP  (cytosol)
   Genes: peg.3057

28. Cytidine-5'-monophosphate phosphohydrolase, EC 3.1.3.5
   H2O + CMP -> Phosphate + H+ + Cytidine  (cytosol)
   Genes: (peg.1514) or (peg.2053) or (peg.2853) or (peg.2962)

29. Cytidine aminohydrolase, EC 3.5.4.5
   H2O + H+ + Cytidine -> NH3 + Uridine  (cytosol)
   Genes: peg.2801

Genes: peg.1514, peg.2053, peg.2853, peg.2962, peg.2832, peg.2881, peg.2468, peg.3057, peg.2996, peg.1202, peg.2801, peg.3594, peg.1538, peg.2680, peg.479, peg.2265, peg.1359, peg.1971, peg.2052, peg.3481, peg.3592, peg.3837, peg.3912, peg.3913